AGORA2 Clostridium clostridioforme YL32: Nucleotide interconversion
Organism: Clostridium clostridioforme YL32
53 reactions and 66 genes.

1. 2,3-Cyclic UMP 3-nucleotidohydrolase, EC 3.1.4.16
   2,3-cyclic UMP(1-) + H2O → 3-UMP(2-) + H+  (cytosol)
   Genes: Clostridium_clostridioforme_YL32__.RAST.CDS.2241

2. 2,3-Cyclic CMP 3-nucleotidohydrolase, EC 3.1.4.16
   2,3-Cyclic CMP + H2O → 3-cmp + H+  (cytosol)
   Genes: Clostridium_clostridioforme_YL32__.RAST.CDS.2241

3. 2,3-Cyclic AMP 3-nucleotidohydrolase, EC 3.1.4.16
   2,3-Cyclic AMP + H2O → 3-AMP(2-) + H+  (cytosol)
   Genes: Clostridium_clostridioforme_YL32__.RAST.CDS.2241

4. 2,3-Cyclic GMP 3-nucleotidohydrolase, EC 3.1.4.16
   2,3-Cyclic GMP + H2O → 3-GMP + H+  (cytosol)
   Genes: Clostridium_clostridioforme_YL32__.RAST.CDS.2241

5. Adenylate Kinase, EC 2.7.4.3
   AMP + ATP ⇌ 2 ADP  (cytosol)
   Genes: Clostridium_clostridioforme_YL32__.RAST.CDS.3677

6. ADPribose Diphosphatase, EC 3.6.1.13
   ADPribose + H2O → AMP + 2 H+ + alpha-D-Ribose 5-phosphate  (cytosol)
   Genes: Clostridium_clostridioforme_YL32__.RAST.CDS.3066 or Clostridium_clostridioforme_YL32__.RAST.CDS.3840

7. Adenylosuccinate Synthase, EC 6.3.4.4
   L-aspartate + GTP + IMP → N6-(1,2-Dicarboxyethyl)-AMP + GDP + 2 H+ + phosphate  (cytosol)
   Genes: Clostridium_clostridioforme_YL32__.RAST.CDS.2142

8. 3, 5-Bisphosphate Nucleotidase, EC 3.1.3.7, 3.1.3.97
   H2O + adenosine 3,5-bismonophosphate(4-) → AMP + phosphate  (cytosol)

9. ATPcytidine 5-Phosphotransferase, EC 2.7.1.213, 2.7.1.48
   ATP + Cytidine → ADP + CMP + H+  (cytosol)
   Genes: Clostridium_clostridioforme_YL32__.RAST.CDS.7449

10. cytidine kinase (GTP), EC 2.7.1.213, 2.7.1.48
   Cytidine + GTP → CMP + GDP + H+  (cytosol)
   Genes: Clostridium_clostridioforme_YL32__.RAST.CDS.7449

11. ITPcytidine 5-phosphotransferase, EC 2.7.4.14
   Cytidine + ITP(3-) → CMP + H+ + IDP(3-)  (cytosol)
   Genes: Clostridium_clostridioforme_YL32__.RAST.CDS.642 or Clostridium_clostridioforme_YL32__.RAST.CDS.550 or Clostridium_clostridioforme_YL32__.RAST.CDS.636 or Clostridium_clostridioforme_YL32__.RAST.CDS.3729 or Clostridium_clostridioforme_YL32__.RAST.CDS.1798 or Clostridium_clostridioforme_YL32__.RAST.CDS.162 or Clostridium_clostridioforme_YL32__.RAST.CDS.7015 or Clostridium_clostridioforme_YL32__.RAST.CDS.7478 or Clostridium_clostridioforme_YL32__.RAST.CDS.2226

12. Cytidylate Kinase (CMP), EC 2.7.4.14, 2.7.4.25
   ATP + CMP ⇌ ADP + CDP  (cytosol)
   Genes: Clostridium_clostridioforme_YL32__.RAST.CDS.550 or Clostridium_clostridioforme_YL32__.RAST.CDS.642 or Clostridium_clostridioforme_YL32__.RAST.CDS.2226 or Clostridium_clostridioforme_YL32__.RAST.CDS.7478 or Clostridium_clostridioforme_YL32__.RAST.CDS.7015 or Clostridium_clostridioforme_YL32__.RAST.CDS.162 or Clostridium_clostridioforme_YL32__.RAST.CDS.1798 or Clostridium_clostridioforme_YL32__.RAST.CDS.3729 or Clostridium_clostridioforme_YL32__.RAST.CDS.636

13. Nucleoside-Diphosphate Kinase (ATP:CDP), EC 2.7.4.6
   ATP + CDP ⇌ ADP + CTP  (cytosol)

14. dCTP deaminase, EC 3.5.4.13
   CTP + H2O + H+ → Ammonium + UTP  (cytosol)
   Genes: Clostridium_clostridioforme_YL32__.RAST.CDS.4141

15. CTP Synthase (NH3), EC 6.3.4.2
   ATP + Ammonium + UTP → ADP + CTP + 2 H+ + phosphate  (cytosol)
   Genes: Clostridium_clostridioforme_YL32__.RAST.CDS.6951

16. ribonucleoside-triphosphate reductase (CTP), EC 1.17.4.2
   CTP + Reduced thioredoxin → dCTP + H2O + Oxidized thioredoxin  (cytosol)
   Genes: Clostridium_clostridioforme_YL32__.RAST.CDS.6976 or Clostridium_clostridioforme_YL32__.RAST.CDS.1818 or Clostridium_clostridioforme_YL32__.RAST.CDS.7197

17. dCTP deaminase, EC 3.5.4.13
   dCTP + H2O + H+ → dUTP + Ammonium  (cytosol)
   Genes: Clostridium_clostridioforme_YL32__.RAST.CDS.4141

18. Nucleoside-Diphosphate Kinase (ATP:dUDP), EC 2.7.4.6
   ATP + dUDP ⇌ ADP + dUTP  (cytosol)

19. UTPcytidine 5-phosphotransferase, EC 2.7.1.48
   Cytidine + UTP → CMP + H+ + UDP  (cytosol)
   Genes: Clostridium_clostridioforme_YL32__.RAST.CDS.7449

20. ribonucleoside-triphosphate reductase (UTP), EC 1.17.4.2
   Reduced thioredoxin + UTP → dUTP + H2O + Oxidized thioredoxin  (cytosol)
   Genes: Clostridium_clostridioforme_YL32__.RAST.CDS.7197 or Clostridium_clostridioforme_YL32__.RAST.CDS.1818 or Clostridium_clostridioforme_YL32__.RAST.CDS.6976

21. Ribonucleoside-Diphosphate Reductase (CDP), EC 1.17.4.1
   CDP + Reduced thioredoxin → dCDP + H2O + Oxidized thioredoxin  (cytosol)
   Genes: Clostridium_clostridioforme_YL32__.RAST.CDS.5169 or Clostridium_clostridioforme_YL32__.RAST.CDS.5170

22. Cytidylate Kinase (dCMP), EC 2.7.4.13, 2.7.4.14, 2.7.4.25
   ATP + dCMP ⇌ ADP + dCDP  (cytosol)
   Genes: Clostridium_clostridioforme_YL32__.RAST.CDS.1798 or Clostridium_clostridioforme_YL32__.RAST.CDS.3729 or Clostridium_clostridioforme_YL32__.RAST.CDS.636 or Clostridium_clostridioforme_YL32__.RAST.CDS.2226 or Clostridium_clostridioforme_YL32__.RAST.CDS.7478 or Clostridium_clostridioforme_YL32__.RAST.CDS.162 or Clostridium_clostridioforme_YL32__.RAST.CDS.7015 or Clostridium_clostridioforme_YL32__.RAST.CDS.642 or Clostridium_clostridioforme_YL32__.RAST.CDS.550

23. Deoxyguanylate Kinase (dGMP:ATP), EC 2.7.4.12, 2.7.4.13, 2.7.4.8
   ATP + dGMP ⇌ ADP + dGDP  (cytosol)
   Genes: Clostridium_clostridioforme_YL32__.RAST.CDS.7858 or Clostridium_clostridioforme_YL32__.RAST.CDS.2051

24. Deoxyuridine Phosphorylase, EC 2.4.2.1, 2.4.2.2, 2.4.2.3, 2.4.2.4
   Deoxyuridine + phosphate ⇌ 2-Deoxy-D-ribose 1-phosphate + uracil  (cytosol)
   Genes: (Clostridium_clostridioforme_YL32__.RAST.CDS.2361 or Clostridium_clostridioforme_YL32__.RAST.CDS.5629 or Clostridium_clostridioforme_YL32__.RAST.CDS.1581 or Clostridium_clostridioforme_YL32__.RAST.CDS.4018 or Clostridium_clostridioforme_YL32__.RAST.CDS.5299) or Clostridium_clostridioforme_YL32__.RAST.CDS.7422

25. IMP Dehydrogenase, EC 1.1.1.205
   H2O + IMP + NAD+ → H+ + NADH + Xanthosine 5-phosphate  (cytosol)
   Genes: Clostridium_clostridioforme_YL32__.RAST.CDS.7148 or Clostridium_clostridioforme_YL32__.RAST.CDS.4190 or Clostridium_clostridioforme_YL32__.RAST.CDS.4142

26. GMP Synthase, EC 6.3.5.2
   ATP + L-glutamine + H2O + Xanthosine 5-phosphate → AMP + L-glutamate + GMP + 2 H+ + Diphosphate  (cytosol)
   Genes: Clostridium_clostridioforme_YL32__.RAST.CDS.161 or Clostridium_clostridioforme_YL32__.RAST.CDS.5933 or Clostridium_clostridioforme_YL32__.RAST.CDS.4370

27. Guanylate Kinase (GMP:ATP), EC 2.7.4.8
   ATP + GMP ⇌ ADP + GDP  (cytosol)
   Genes: Clostridium_clostridioforme_YL32__.RAST.CDS.7858 or Clostridium_clostridioforme_YL32__.RAST.CDS.2051

28. guanylate kinase (GMPdATP), EC 2.7.4.8
   dATP + GMP ⇌ dADP + GDP  (cytosol)
   Genes: Clostridium_clostridioforme_YL32__.RAST.CDS.7858 or Clostridium_clostridioforme_YL32__.RAST.CDS.2051

29. ATP:AMP Phosphotransferase Ec:2.7.4.11
   ATP + dAMP(2-) ⇌ ADP + dADP  (cytosol)
   Genes: Clostridium_clostridioforme_YL32__.RAST.CDS.3677

30. 5-Nucleotidase (GMP), EC 3.1.3.5
   GMP + H2O → Guanosine + phosphate  (cytosol)
   Genes: Clostridium_clostridioforme_YL32__.RAST.CDS.5782

31. Guanosine ribohydrolase, EC 3.2.2.1
   Guanosine + H2O → Guanine + D-ribose  (cytosol)
   Genes: Clostridium_clostridioforme_YL32__.RAST.CDS.4185 or Clostridium_clostridioforme_YL32__.RAST.CDS.4038 or Clostridium_clostridioforme_YL32__.RAST.CDS.4017 or Clostridium_clostridioforme_YL32__.RAST.CDS.563 or Clostridium_clostridioforme_YL32__.RAST.CDS.975

32. 5-Nucleotidase (XMP), EC 3.1.3.5
   H2O + Xanthosine 5-phosphate → phosphate + xanthosine  (cytosol)
   Genes: Clostridium_clostridioforme_YL32__.RAST.CDS.5782

33. Purine-Nucleoside Phosphorylase (Xanthosine), EC 2.4.2.-, 2.4.2.1
   phosphate + xanthosine ⇌ alpha-D-Ribose 1-phosphate + Xanthine  (cytosol)
   Genes: Clostridium_clostridioforme_YL32__.RAST.CDS.5629 or Clostridium_clostridioforme_YL32__.RAST.CDS.2361 or Clostridium_clostridioforme_YL32__.RAST.CDS.4018 or Clostridium_clostridioforme_YL32__.RAST.CDS.5299 or Clostridium_clostridioforme_YL32__.RAST.CDS.1581

34. Purine-Nucleoside Phosphorylase (Adenosine), EC 2.4.2.1
   Adenosine + phosphate ⇌ Adenine + alpha-D-Ribose 1-phosphate  (cytosol)
   Genes: Clostridium_clostridioforme_YL32__.RAST.CDS.2361 or Clostridium_clostridioforme_YL32__.RAST.CDS.5629 or Clostridium_clostridioforme_YL32__.RAST.CDS.1581 or Clostridium_clostridioforme_YL32__.RAST.CDS.4018 or Clostridium_clostridioforme_YL32__.RAST.CDS.5299

35. adenine deaminase, EC 3.5.4.2
   Adenine + H2O + H+ → Hypoxanthine + Ammonium  (cytosol)
   Genes: Clostridium_clostridioforme_YL32__.RAST.CDS.3077 or Clostridium_clostridioforme_YL32__.RAST.CDS.3707 or Clostridium_clostridioforme_YL32__.RAST.CDS.6135

36. hypoxanthine dehydrogenase, EC 1.17.1.4
   H2O + Hypoxanthine + NAD+ → H+ + NADH + Xanthine  (cytosol)
   Genes: (Clostridium_clostridioforme_YL32__.RAST.CDS.4028 or Clostridium_clostridioforme_YL32__.RAST.CDS.7257 or Clostridium_clostridioforme_YL32__.RAST.CDS.4571 or Clostridium_clostridioforme_YL32__.RAST.CDS.4823 or Clostridium_clostridioforme_YL32__.RAST.CDS.899 or Clostridium_clostridioforme_YL32__.RAST.CDS.890 or Clostridium_clostridioforme_YL32__.RAST.CDS.889 or Clostridium_clostridioforme_YL32__.RAST.CDS.4029) or (Clostridium_clostridioforme_YL32__.RAST.CDS.7256 or Clostridium_clostridioforme_YL32__.RAST.CDS.4572 or Clostridium_clostridioforme_YL32__.RAST.CDS.898 or Clostridium_clostridioforme_YL32__.RAST.CDS.4027) or (Clostridium_clostridioforme_YL32__.RAST.CDS.4026 or Clostridium_clostridioforme_YL32__.RAST.CDS.897 or Clostridium_clostridioforme_YL32__.RAST.CDS.7255 or Clostridium_clostridioforme_YL32__.RAST.CDS.4823 or Clostridium_clostridioforme_YL32__.RAST.CDS.4573 or Clostridium_clostridioforme_YL32__.RAST.CDS.3045 or Clostridium_clostridioforme_YL32__.RAST.CDS.891)

37. Xanthosine hydrolase, EC 3.2.2.8
   H2O + xanthosine → D-ribose + Xanthine  (cytosol)
   Genes: Clostridium_clostridioforme_YL32__.RAST.CDS.4185 or Clostridium_clostridioforme_YL32__.RAST.CDS.4038 or Clostridium_clostridioforme_YL32__.RAST.CDS.4017 or Clostridium_clostridioforme_YL32__.RAST.CDS.563 or Clostridium_clostridioforme_YL32__.RAST.CDS.975

38. Inosine hydrolase, EC 3.2.2.8
   H2O + Inosine → Hypoxanthine + D-ribose  (cytosol)
   Genes: Clostridium_clostridioforme_YL32__.RAST.CDS.4185 or Clostridium_clostridioforme_YL32__.RAST.CDS.4038 or Clostridium_clostridioforme_YL32__.RAST.CDS.4017 or Clostridium_clostridioforme_YL32__.RAST.CDS.563 or Clostridium_clostridioforme_YL32__.RAST.CDS.975

39. Nucleoside-Diphosphate Kinase (ATP:GDP), EC 2.7.4.6
   ATP + GDP ⇌ ADP + GTP  (cytosol)

40. 5-Nucleotidase (dAMP), EC 3.1.3.5, 3.1.3.89
   dAMP(2-) + H2O → 2-deoxyadenosine + phosphate  (cytosol)
   Genes: Clostridium_clostridioforme_YL32__.RAST.CDS.5782

41. 5-Nucleotidase (AMP), EC 3.1.3.5
   AMP + H2O → Adenosine + phosphate  (cytosol)
   Genes: Clostridium_clostridioforme_YL32__.RAST.CDS.5782

42. 5-Nucleotidase (dGMP), EC 3.1.3.5, 3.1.3.89
   dGMP + H2O → Deoxyguanosine + phosphate  (cytosol)
   Genes: Clostridium_clostridioforme_YL32__.RAST.CDS.5782

43. guanosine-3,5-bis(diphosphate) 3-diphosphatase, EC 3.1.7.2
   H2O + Guanosine 3,5-bis(diphosphate) → GDP + Diphosphate  (cytosol)
   Genes: Clostridium_clostridioforme_YL32__.RAST.CDS.5303

44. Ribonucleoside-Diphosphate Reductase (ADP), EC 1.17.4.1
   ADP + Reduced thioredoxin → dADP + H2O + Oxidized thioredoxin  (cytosol)
   Genes: Clostridium_clostridioforme_YL32__.RAST.CDS.5169 or Clostridium_clostridioforme_YL32__.RAST.CDS.5170

45. Ribonucleoside-Diphosphate Reductase (GDP), EC 1.17.4.1
   GDP + Reduced thioredoxin → dGDP + H2O + Oxidized thioredoxin  (cytosol)
   Genes: Clostridium_clostridioforme_YL32__.RAST.CDS.5169 or Clostridium_clostridioforme_YL32__.RAST.CDS.5170

46. Ribonucleoside-Diphosphate Reductase (UDP), EC 1.17.4.1
   Reduced thioredoxin + UDP → dUDP + H2O + Oxidized thioredoxin  (cytosol)
   Genes: Clostridium_clostridioforme_YL32__.RAST.CDS.5169 or Clostridium_clostridioforme_YL32__.RAST.CDS.5170

47. ribonucleoside-triphosphate reductase (ATP), EC 1.17.4.2
   ATP + Reduced thioredoxin → dATP + H2O + Oxidized thioredoxin  (cytosol)
   Genes: Clostridium_clostridioforme_YL32__.RAST.CDS.1818 or Clostridium_clostridioforme_YL32__.RAST.CDS.7197 or Clostridium_clostridioforme_YL32__.RAST.CDS.6976

48. ribonucleoside-triphosphate reductase (GTP), EC 1.17.4.2
   GTP + Reduced thioredoxin → dGTP + H2O + Oxidized thioredoxin  (cytosol)
   Genes: Clostridium_clostridioforme_YL32__.RAST.CDS.6976 or Clostridium_clostridioforme_YL32__.RAST.CDS.7197 or Clostridium_clostridioforme_YL32__.RAST.CDS.1818

49. Nucleoside triphosphate tripolyhydrolase, EC 3.1.5.1
   dGTP + H2O → Deoxyguanosine + triphosphate(5-)  (cytosol)
   Genes: Clostridium_clostridioforme_YL32__.RAST.CDS.7444

50. adenylate kinase (Inorganic triphosphate), EC 2.7.4.3
   AMP + triphosphate(5-) ⇌ ADP + Diphosphate  (cytosol)
   Genes: Clostridium_clostridioforme_YL32__.RAST.CDS.3677

51. Thymidylate Synthase, EC 2.1.1.45
   dUMP + 5,10-Methylenetetrahydrofolate → 7,8-Dihydrofolate + dTMP  (cytosol)
   Genes: Clostridium_clostridioforme_YL32__.RAST.CDS.7206

52. DTMP Kinase, EC 2.7.4.12, 2.7.4.13, 2.7.4.9
   ATP + dTMP → ADP + dTDP  (cytosol)

53. Nucleoside-Diphosphate Kinase (ATP:dTDP), EC 2.7.4.6
   ATP + dTDP ⇌ ADP + dTTP  (cytosol)

Genes: Clostridium_clostridioforme_YL32__.RAST.CDS.2241, Clostridium_clostridioforme_YL32__.RAST.CDS.3077, Clostridium_clostridioforme_YL32__.RAST.CDS.3707, Clostridium_clostridioforme_YL32__.RAST.CDS.6135, Clostridium_clostridioforme_YL32__.RAST.CDS.3677, Clostridium_clostridioforme_YL32__.RAST.CDS.3066, Clostridium_clostridioforme_YL32__.RAST.CDS.3840, Clostridium_clostridioforme_YL32__.RAST.CDS.2142, Clostridium_clostridioforme_YL32__.RAST.CDS.6951, Clostridium_clostridioforme_YL32__.RAST.CDS.7449, Clostridium_clostridioforme_YL32__.RAST.CDS.642, Clostridium_clostridioforme_YL32__.RAST.CDS.550, Clostridium_clostridioforme_YL32__.RAST.CDS.636, Clostridium_clostridioforme_YL32__.RAST.CDS.3729, Clostridium_clostridioforme_YL32__.RAST.CDS.1798, Clostridium_clostridioforme_YL32__.RAST.CDS.162, Clostridium_clostridioforme_YL32__.RAST.CDS.7015, Clostridium_clostridioforme_YL32__.RAST.CDS.7478, Clostridium_clostridioforme_YL32__.RAST.CDS.2226, Clostridium_clostridioforme_YL32__.RAST.CDS.4141, Clostridium_clostridioforme_YL32__.RAST.CDS.7858, Clostridium_clostridioforme_YL32__.RAST.CDS.2051, Clostridium_clostridioforme_YL32__.RAST.CDS.2361, Clostridium_clostridioforme_YL32__.RAST.CDS.5629, Clostridium_clostridioforme_YL32__.RAST.CDS.1581, Clostridium_clostridioforme_YL32__.RAST.CDS.4018, Clostridium_clostridioforme_YL32__.RAST.CDS.5299, Clostridium_clostridioforme_YL32__.RAST.CDS.7422, Clostridium_clostridioforme_YL32__.RAST.CDS.161, Clostridium_clostridioforme_YL32__.RAST.CDS.5933, Clostridium_clostridioforme_YL32__.RAST.CDS.4370, Clostridium_clostridioforme_YL32__.RAST.CDS.4185, Clostridium_clostridioforme_YL32__.RAST.CDS.4038, Clostridium_clostridioforme_YL32__.RAST.CDS.4017, Clostridium_clostridioforme_YL32__.RAST.CDS.563, Clostridium_clostridioforme_YL32__.RAST.CDS.975, Clostridium_clostridioforme_YL32__.RAST.CDS.4028, Clostridium_clostridioforme_YL32__.RAST.CDS.7257, Clostridium_clostridioforme_YL32__.RAST.CDS.4571, Clostridium_clostridioforme_YL32__.RAST.CDS.4823, Clostridium_clostridioforme_YL32__.RAST.CDS.899, Clostridium_clostridioforme_YL32__.RAST.CDS.890, Clostridium_clostridioforme_YL32__.RAST.CDS.889, Clostridium_clostridioforme_YL32__.RAST.CDS.4029, Clostridium_clostridioforme_YL32__.RAST.CDS.7256, Clostridium_clostridioforme_YL32__.RAST.CDS.4572, Clostridium_clostridioforme_YL32__.RAST.CDS.898, Clostridium_clostridioforme_YL32__.RAST.CDS.4027, Clostridium_clostridioforme_YL32__.RAST.CDS.4026, Clostridium_clostridioforme_YL32__.RAST.CDS.897, Clostridium_clostridioforme_YL32__.RAST.CDS.7255, Clostridium_clostridioforme_YL32__.RAST.CDS.4573, Clostridium_clostridioforme_YL32__.RAST.CDS.3045, Clostridium_clostridioforme_YL32__.RAST.CDS.891, Clostridium_clostridioforme_YL32__.RAST.CDS.7148, Clostridium_clostridioforme_YL32__.RAST.CDS.4190, Clostridium_clostridioforme_YL32__.RAST.CDS.4142, Clostridium_clostridioforme_YL32__.RAST.CDS.5782, Clostridium_clostridioforme_YL32__.RAST.CDS.7444, Clostridium_clostridioforme_YL32__.RAST.CDS.5303, Clostridium_clostridioforme_YL32__.RAST.CDS.5169, Clostridium_clostridioforme_YL32__.RAST.CDS.5170, Clostridium_clostridioforme_YL32__.RAST.CDS.1818, Clostridium_clostridioforme_YL32__.RAST.CDS.7197, Clostridium_clostridioforme_YL32__.RAST.CDS.6976, Clostridium_clostridioforme_YL32__.RAST.CDS.7206